One subsystem of 1163742.3 (emmamglass/PATHGENN), a genome-scale metabolic model of Helicobacter pylori PeCan18: 3 reactions and 1 gene.
The model file names no subsystems; reactions are grouped by the subsystem or pathway that their identifiers have in BiGG, VMH, KEGG or MetaCyc, so a group may be only a fragment of its pathway.
The model names genes by KEGG entries, such as hya:HY04AAS1_1631. These are probably homologs, not this organism's own genes.

reaction | equation | compartment | EC | gene rule | PMID
2-phenyl-1,3-propanediol monocarbamate:NAD+ oxidoreductase | 2-Phenyl-1,3-propanediol monocarbamate + NAD <-> 3-Carbamoyl-2-phenylpropionaldehyde + NADH + H+ | cytosol | 1.1.1.1 | hya:HY04AAS1_1631 | -
4-hydroxy-5-phenyltetrahydro-1,3-oxazin-2-one:NAD+ oxidoreductase | 4-Hydroxy-5-phenyltetrahydro-1,3-oxazin-2-one + NAD -> 5-Phenyl-1,3-oxazinane-2,4-dione + NADH + H+ | cytosol | 1.1.1.1 | hya:HY04AAS1_1631 | -
alcophosphamide:NAD+ oxidoreductase | Aldophosphamide + NADH + H+ <-> Alcophosphamide + NAD | cytosol | 1.1.1.1 | hya:HY04AAS1_1631 | -

Subsystem: Drug metabolism - cytochrome P450